Model Exported from COBRA Toolbox (emilpaulitz/PCM): Glyoxylate and dicarboxylate metabolism
Organism: Arabidopsis thaliana
10 reactions and 17 genes.

reaction | equation | compartment | EC | gene rule | PMID
R00235: Acetate:CoA ligase (AMP-forming) | Adenosine 5-triphosphate + CoA + Acetate -> Diphosphate, Pyrophosphate + Adenosine 5-monophosphate + [FA0705] CoA 2:0 [Acetyl coenzyme A] | chloroplast | 6.2.1.1 | lcl_NC_052349.1_prot_XP_038899318.1_1840 or lcl_NC_052349.1_prot_XP_038899326.1_1841 | -
R00351: acetyl-CoA:oxaloacetate C-acetyltransferase (thioester-hydrolysing) | H2O, water + [FA0705] CoA 2:0 [Acetyl coenzyme A] + Oxaloacetate -> CoA + H+, proton + Citrate | chloroplast | 2.3.3.1, 2.3.3.3, 2.3.3.5, 2.3.3.16 | lcl_NC_052357.1_prot_XP_038899606.1_582 | -
R00021: L-glutamate:ferredoxin oxidoreductase (transaminating) | alpha-Ketoglutarate, 2-Oxoglutarate + Glutamine + 2 H+, proton + 2 Reduced ferredoxin -> 2 Glutamate + 2 Oxidized ferredoxin | chloroplast | 1.4.7.1 | LOC120081937 or LOC120090125 or lcl_NC_052349.1_prot_XP_038893053.1_1476 or lcl_NC_052349.1_prot_XP_038893061.1_1477 or lcl_NC_052359.1_prot_XP_038903572.1_2783 | -
R01325: citrate hydro-lyase (cis-aconitate-forming) | Citrate <-> H2O, water + cis-Aconitate | chloroplast | 4.2.1.3 | lcl_NC_052351.1_prot_XP_038882189.1_814 or lcl_NC_052353.1_prot_XP_038887728.1_1325 | -
R01900: isocitrate hydro-lyase (cis-aconitate-forming) | Isocitrate <-> H2O, water + cis-Aconitate | chloroplast | 4.2.1.3 | lcl_NC_052351.1_prot_XP_038882189.1_814 or lcl_NC_052353.1_prot_XP_038887728.1_1325 | -
R00944: 10-formyltetrahydrofolate amidohydrolase | H2O, water + 10-Formyltetrahydrofolate -> Formate + H+, proton + 5,6,7,8-Tetrahydrofolate | chloroplast | 3.5.1.10 | GRMZM2G019437_T03.CDS or GRMZM2G155626_T01.CDS or GRMZM2G019437_T01.CDS or GRMZM2G019437_T02.CDS or GRMZM2G168281_T01.CDS | -
R00519: formate:NAD+ oxidoreductase | NAD+ + Formate <-> NADH + CO2, carbon dioxide | chloroplast | 1.17.1.9 | lcl_NC_052359.1_prot_XP_038904948.1_1653 | -
R01388: D-glycerate:NAD+ 2-oxidoreductase | NADH + Hydroxypyruvate -> NAD+ + Glycerate | chloroplast | 1.1.1.26, 1.1.1.29, 1.1.1.81 | - | -
R00009: hydrogen-peroxide:hydrogen-peroxide oxidoreductase | 2 Hydrogen peroxide -> 2 H2O, water + O2, oxygen | chloroplast | 1.11.1.21, 1.11.1.6 | - | -
R01392: D-glycerate:NADP+ 2-oxidoreductase | NADPH + Hydroxypyruvate -> NADP+ + Glycerate | chloroplast | 1.1.1.79, 1.1.1.81 | GLYR2 | -

Genes: LOC120081937, LOC120090125, lcl_NC_052349.1_prot_XP_038893053.1_1476, lcl_NC_052349.1_prot_XP_038893061.1_1477, lcl_NC_052359.1_prot_XP_038903572.1_2783, lcl_NC_052349.1_prot_XP_038899318.1_1840, lcl_NC_052349.1_prot_XP_038899326.1_1841, lcl_NC_052357.1_prot_XP_038899606.1_582, lcl_NC_052359.1_prot_XP_038904948.1_1653, lcl_NC_052351.1_prot_XP_038882189.1_814, lcl_NC_052353.1_prot_XP_038887728.1_1325, GLYR2, GRMZM2G019437_T03.CDS, GRMZM2G155626_T01.CDS, GRMZM2G019437_T01.CDS, GRMZM2G019437_T02.CDS, GRMZM2G168281_T01.CDS